A KEGG organism pathway
Organism: Glaesserella parasuis ZJ0906 (Prokaryotes > Bacteria > other Gammaproteobacteria > Glaesserella)
Projected from a reference pathway through KEGG orthologs, so not all of it need apply to this organism.

## Reaction sequence 1 (genes listed for only part of it)
(1) GTP => Formamidopyrimidine nucleoside triphosphate. GTP + H2O <=> Formamidopyrimidine nucleoside triphosphate (R00428, EC 3.5.4.16). Catalysed by GTP cyclohydrolase IA: folE (K756_05475).
(2) Formamidopyrimidine nucleoside triphosphate => 2,5-Diaminopyrimidine nucleoside triphosphate. Formamidopyrimidine nucleoside triphosphate + H2O <=> 2,5-Diaminopyrimidine nucleoside triphosphate + Formate (R05046, EC 3.5.4.16). Catalysed by GTP cyclohydrolase IA: folE.
(3) 2,5-Diaminopyrimidine nucleoside triphosphate <=> 2,5-Diamino-6-(5'-triphosphoryl-3',4'-trihydroxy-2'-oxopentyl)-amino-4-oxopyrimidine (R05048, EC 3.5.4.16). Catalysed by GTP cyclohydrolase IA: folE.
(4) 2,5-Diamino-6-(5'-triphosphoryl-3',4'-trihydroxy-2'-oxopentyl)-amino-4-oxopyrimidine => 7,8-Dihydroneopterin 3'-triphosphate. 7,8-Dihydroneopterin 3'-triphosphate + H2O <=> 2,5-Diamino-6-(5'-triphosphoryl-3',4'-trihydroxy-2'-oxopentyl)-amino-4-oxopyrimidine (R04639, EC 3.5.4.16). Catalysed by GTP cyclohydrolase IA: folE.
(5) 7,8-Dihydroneopterin 3'-triphosphate => Dihydroneopterin phosphate. 7,8-Dihydroneopterin 3'-triphosphate + H2O <=> Dihydroneopterin phosphate + Diphosphate (R04638, EC 3.6.1.67). Catalysed by dihydroneopterin triphosphate diphosphatase: K756_02040.
(6) Dihydroneopterin phosphate => 7,8-Dihydroneopterin. Reaction R04621. No gene is listed for this step.
(7) 7,8-Dihydroneopterin => 6-(Hydroxymethyl)-7,8-dihydropterin. 7,8-Dihydroneopterin <=> Glycolaldehyde + 6-(Hydroxymethyl)-7,8-dihydropterin (R03504, EC 4.1.2.25). Catalysed by 7,8-dihydroneopterin aldolase/epimerase/oxygenase: K756_10695.
(8) 6-(Hydroxymethyl)-7,8-dihydropterin => 6-Hydroxymethyl-7,8-dihydropterin diphosphate. ATP + 6-(Hydroxymethyl)-7,8-dihydropterin <=> AMP + 6-Hydroxymethyl-7,8-dihydropterin diphosphate (R03503, EC 2.7.6.3). Catalysed by 2-amino-4-hydroxy-6-hydroxymethyldihydropteridine diphosphokinase: K756_05370.
(9) From the product of step 7: 6-(Hydroxymethyl)-7,8-dihydropterin => Dihydropteroate. 6-(Hydroxymethyl)-7,8-dihydropterin + 4-Aminobenzoate <=> Dihydropteroate + H2O (R03066, EC 2.5.1.15). Catalysed by dihydropteroate synthase: K756_02065.
(10) From the product of step 8: 6-Hydroxymethyl-7,8-dihydropterin diphosphate => Dihydropteroate. 6-Hydroxymethyl-7,8-dihydropterin diphosphate + 4-Aminobenzoate <=> Diphosphate + Dihydropteroate (R03067, EC 2.5.1.15). Catalysed by dihydropteroate synthase: K756_02065.
(11) Dihydropteroate => Dihydrofolate. ATP + Dihydropteroate + L-Glutamate <=> ADP + Orthophosphate + Dihydrofolate (R02237, EC 6.3.2.12, 6.3.2.17). Catalysed by dihydrofolate synthase / folylpolyglutamate synthase: K756_04435.
(12) Dihydrofolate <=> Tetrahydrofolate. Tetrahydrofolate + NAD+ <=> Dihydrofolate + NADH + H+ (R00936, EC 1.5.1.3). Catalysed by dihydrofolate reductase: K756_05990. Alternatively: Tetrahydrofolate + NADP+ <=> Dihydrofolate + NADPH + H+ (R00939, EC 1.5.1.3). Catalysed by dihydrofolate reductase: K756_05990.

## Reaction sequence 2
(1) GTP => Formamidopyrimidine nucleoside triphosphate. Reaction R00428 (folE), as in step 1 of reaction sequence 1.
(2) Formamidopyrimidine nucleoside triphosphate => 2,5-Diaminopyrimidine nucleoside triphosphate. Reaction R05046 (folE), as in step 2 of reaction sequence 1.
(3) 2,5-Diaminopyrimidine nucleoside triphosphate => 2,5-Diamino-6-(5'-triphosphoryl-3',4'-trihydroxy-2'-oxopentyl)-amino-4-oxopyrimidine. Reaction R05048 (folE), as in step 3 of reaction sequence 1.
(4) 2,5-Diamino-6-(5'-triphosphoryl-3',4'-trihydroxy-2'-oxopentyl)-amino-4-oxopyrimidine => 7,8-Dihydroneopterin 3'-triphosphate. Reaction R04639 (folE), as in step 4 of reaction sequence 1.
(5) 7,8-Dihydroneopterin 3'-triphosphate => 6-Carboxy-5,6,7,8-tetrahydropterin. 7,8-Dihydroneopterin 3'-triphosphate + H2O <=> 6-Carboxy-5,6,7,8-tetrahydropterin + Acetaldehyde + Triphosphate (R09959, EC 4.1.2.50). Catalysed by 6-pyruvoyltetrahydropterin/6-carboxytetrahydropterin synthase: K756_08195.
(6) 6-Carboxy-5,6,7,8-tetrahydropterin => 7-Carboxy-7-carbaguanine. 6-Carboxy-5,6,7,8-tetrahydropterin <=> 7-Carboxy-7-carbaguanine + Ammonia (R10002, EC 4.3.99.3). Catalysed by 7-carboxy-7-deazaguanine synthase: K756_08200.
(7) 7-Carboxy-7-carbaguanine => 7-Cyano-7-carbaguanine. 2 ATP + Ammonia + 7-Carboxy-7-carbaguanine <=> 2 AMP + 2 Diphosphate + 7-Cyano-7-carbaguanine (R09978, EC 6.3.4.20). Catalysed by 7-cyano-7-deazaguanine synthase: K756_08190.
(8) 7-Cyano-7-carbaguanine => 7-Aminomethyl-7-carbaguanine. 7-Aminomethyl-7-carbaguanine + 2 NADP+ <=> 7-Cyano-7-carbaguanine + 2 NADPH + 2 H+ (R07605, EC 1.7.1.13). Catalysed by 7-cyano-7-deazaguanine reductase: queF (K756_04950).

## Reaction sequence 3
(1) GTP => (8S)-3',8-Cyclo-7,8-dihydroguanosine 5'-triphosphate. GTP + S-Adenosyl-L-methionine + Reduced acceptor <=> (8S)-3',8-Cyclo-7,8-dihydroguanosine 5'-triphosphate + 5'-Deoxyadenosine + L-Methionine + Acceptor (R09394, EC 4.1.99.22). Catalysed by GTP 3',8-cyclase: moaA (K756_03740).
(2) (8S)-3',8-Cyclo-7,8-dihydroguanosine 5'-triphosphate => Precursor Z. (8S)-3',8-Cyclo-7,8-dihydroguanosine 5'-triphosphate + H2O <=> Precursor Z + Diphosphate (R11372, EC 4.6.1.17). Catalysed by cyclic pyranopterin monophosphate synthase: K756_03735.
(3) Precursor Z => Molybdopterin. Precursor Z + 2 Thiocarboxy-[sulfur-carrier protein] <=> Molybdopterin + 2 Sulfur-carrier protein (R09395, EC 2.8.1.12). Catalysed by molybdopterin synthase catalytic subunit: K756_03725.
(4) Molybdopterin => Adenylated molybdopterin. ATP + Molybdopterin <=> Diphosphate + Adenylated molybdopterin (R09726, EC 2.7.7.75). Catalysed by molybdopterin adenylyltransferase: mogA (K756_00145).
(5) Adenylated molybdopterin => Molybdoenzyme molybdenum cofactor. Adenylated molybdopterin + Molybdate <=> Molybdoenzyme molybdenum cofactor + AMP + H2O (R09735, EC 2.10.1.1). Catalysed by molybdopterin molybdotransferase: K756_03365.

## Further reactions
  GTP => 2,5-Diamino-6-(5-phospho-D-ribosylamino)pyrimidin-4(3H)-one. GTP + 4 H2O <=> Formate + 2,5-Diamino-6-(5-phospho-D-ribosylamino)pyrimidin-4(3H)-one + 2 Orthophosphate (R00425, EC 3.5.4.25). Catalysed by 3,4-dihydroxy 2-butanone 4-phosphate synthase / GTP cyclohydrolase II: K756_00965.
  7,8-Dihydroneopterin 3'-triphosphate => 6-Pyruvoyltetrahydropterin. 7,8-Dihydroneopterin 3'-triphosphate <=> 6-Pyruvoyltetrahydropterin + Triphosphate (R04286, EC 4.2.3.12). Catalysed by 6-pyruvoyltetrahydropterin/6-carboxytetrahydropterin synthase: K756_08195.
  7,8-Dihydroneopterin => 7,8-Dihydroxanthopterin. 7,8-Dihydroneopterin + Oxygen <=> 7,8-Dihydroxanthopterin + Formate + Glycolaldehyde (R11037, EC 1.13.11.81). Catalysed by 7,8-dihydroneopterin aldolase/epimerase/oxygenase: K756_10695.
  7,8-Dihydroneopterin <=> 7,8-Dihydromonapterin (R11073, EC 5.1.99.8). Catalysed by 7,8-dihydroneopterin aldolase/epimerase/oxygenase: K756_10695.
  Dihydrofolate <=> Folate. Dihydrofolate + NAD+ <=> Folate + NADH + H+ (R02235, EC 1.5.1.3). Catalysed by dihydrofolate reductase: K756_05990.
  Folate => Tetrahydrofolate. Tetrahydrofolate + 2 NAD+ <=> Folate + 2 NADH + 2 H+ (R00937, EC 1.5.1.3). Catalysed by dihydrofolate reductase: K756_05990.
  Tetrahydrofolate <=> THF-L-glutamate. ATP + Tetrahydrofolate + L-Glutamate <=> ADP + Orthophosphate + THF-L-glutamate (R00942, EC 6.3.2.17). Catalysed by dihydrofolate synthase / folylpolyglutamate synthase: K756_04435.
  Folate => Tetrahydrofolate. Tetrahydrofolate + 2 NADP+ <=> Folate + 2 NADPH + 2 H+ (R00940, EC 1.5.1.3). Catalysed by dihydrofolate reductase: K756_05990.
  Dihydrofolate <=> Folate. Dihydrofolate + NADP+ <=> Folate + NADPH + H+ (R02236, EC 1.5.1.3). Catalysed by dihydrofolate reductase: K756_05990.
  7,8-Dihydrobiopterin => Tetrahydrobiopterin. Tetrahydrobiopterin + NADP+ <=> 7,8-Dihydrobiopterin + NADPH + H+ (R11765, EC 1.5.1.3). Catalysed by dihydrofolate reductase: K756_05990.
  Molybdoenzyme molybdenum cofactor => Guanylyl molybdenum cofactor. Molybdoenzyme molybdenum cofactor + GTP <=> Guanylyl molybdenum cofactor + Diphosphate (R11581, EC 2.7.7.77). Catalysed by molybdopterin-guanine dinucleotide biosynthesis protein: K756_12010.
  Chorismate => 4-Amino-4-deoxychorismate. Chorismate + L-Glutamine <=> 4-Amino-4-deoxychorismate + L-Glutamate (R01716, EC 2.6.1.85). Catalysed by para-aminobenzoate synthetase component II: K756_00790; para-aminobenzoate synthetase component I: K756_00715.
  4-Amino-4-deoxychorismate => 4-Aminobenzoate. 4-Amino-4-deoxychorismate <=> 4-Aminobenzoate + Pyruvate (R05553, EC 4.1.3.38). Catalysed by 4-amino-4-deoxychorismate lyase: K756_00720.
  THF-polyglutamate <=> THF-polyglutamate. ATP + THF-polyglutamate(n) + L-Glutamate <=> ADP + Orthophosphate + THF-polyglutamate(n+1) (R04241, EC 6.3.2.17). Catalysed by dihydrofolate synthase / folylpolyglutamate synthase: K756_04435.

This pathway is Folate biosynthesis - Glaesserella parasuis ZJ0906.
KEGG pathway hpaz00790
Class: Metabolism > Metabolism of cofactors and vitamins

## Modules complete in this genome
  Tetrahydrofolate biosynthesis, GTP => THF (M00126)
  Molybdenum cofactor biosynthesis, GTP => molybdenum cofactor (M00880)
  PreQ1 biosynthesis, GTP => 7-Aminomethyl-7-deazaguanine (M00988)
